2702.147 (emmamglass/bacterialvaginosis_interactions): Riboflavin metabolism
Organism: Gardnerella vaginalis
4 reactions and 3 genes.
The model file names no subsystems; reactions are grouped by the subsystem or pathway that their identifiers have in BiGG, VMH, KEGG or MetaCyc, so a group may be only a fragment of its pathway.
Identifiers like gva:HMPREF0424_0288 are KEGG genes, often of other species, which seem to stand in for this genome's matching genes.

1. ATP:riboflavin 5'-phosphotransferase, EC 2.7.1.26
   Riboflavin + ATP ⇌ FMN + ADP  (cytosol)
   Genes: gva:HMPREF0424_0288 or sbr:SY1_23010

2. ATP:FMN adenylyltransferase, EC 2.7.7.2
   ATP + FMN → FAD + PPi  (cytosol)
   Genes: gva:HMPREF0424_0288 or sbr:SY1_23010

3. 5-amino-6-(5-phosphoribitylamino)uracil phosphatase, EC 3.1.3.-, 3.1.3.104
   5-Amino-6--5-phosphoribitylaminouracil + H2O → 4--1-D-Ribitylamino-5-aminouracil + Phosphate  (cytosol)
   Genes: lbw:C3V36_08805

4. FAD nucleotidohydrolase, EC 3.6.1.18, 3.6.1.9
   FAD + H2O → FMN + AMP + 2 H+  (cytosol)

Genes: gva:HMPREF0424_0288, sbr:SY1_23010, lbw:C3V36_08805